One subsystem of Lactobacillus mellis strain Hon2 (Tjmoutinho/Lactobacillus), a genome-scale metabolic model of Bombilactobacillus mellis: 3 reactions and 1 gene.
The model file names no subsystems; reactions are grouped by the subsystem or pathway that their identifiers have in BiGG, VMH, KEGG or MetaCyc, so a group may be only a fragment of its pathway.

1. rxn07680, EC 1.1.1.211, 1.1.1.35
   NAD + 3-Hydroxy-OPC8-CoA <-> NADH + H+ + 3-Oxo-OPC8-CoA  (cytosol)
   Genes: 1218508_._4_._peg_._153

2. rxn07688, EC 1.1.1.211, 1.1.1.35
   NAD + 3-Hydroxy-OPC4-CoA <-> NADH + H+ + 3-Oxo-OPC4-CoA  (cytosol)
   Genes: 1218508_._4_._peg_._153

3. rxn07684, EC 1.1.1.211, 1.1.1.35
   NAD + 3-Hydroxy-OPC6-CoA <-> NADH + H+ + 3-Oxo-OPC6-CoA  (cytosol)
   Genes: 1218508_._4_._peg_._153

Subsystem: alpha-Linolenic acid metabolism